Glycerophospholipid metabolism in Streptococcus pneumoniae GA13494
Subsystem of AGORA2 Streptococcus pneumoniae GA13494, a genome-scale metabolic model of Streptococcus pneumoniae GA13494, version 2.01. It holds 110 reactions and 13 genes.

1. 14-methyl-hexa-decanoyl-ACP[acyl-carrier-protein] transferase (AIHPDCOATA), EC 2.3.1.180
   14-methyl-hexa-decanoyl-ACP + CoA <-> acyl carrier protein + fa12coa,Anteiso-C17:0 CoA Anteisoheptadecanoyl-CoA  (cytosol)
   Genes: SPAR31_RS06425

2. 2-methylbutanoyl-CoA[acyl-carrier-protein] transferase (2MBCOATA), EC 2.3.1.180
   2-methylbutanoyl-CoA(4-) + acyl carrier protein <-> 2-methylbutanoyl-ACP,2-methylbutyryl-ACP + CoA  (cytosol)
   Genes: SPAR31_RS06425

3. 12-methyl-tetra-decanoyl-ACP[acyl-carrier-protein] transferase (AIPDCOATA), EC 2.3.1.180
   12-methyl-tetra-decanoyl-ACP + CoA <-> acyl carrier protein + fa4coa,Anteiso-C15:0 CoA Anteisopentadecanoyl-CoA  (cytosol)
   Genes: SPAR31_RS06425

4. 2-methylpropionyl-CoA[acyl-carrier-protein] transferase (IBCOATA), EC 2.3.1.180
   acyl carrier protein + isobutyryl-CoA(4-) <-> 2-methylpropionyl-ACP,isobutyryl-ACP + CoA  (cytosol)
   Genes: SPAR31_RS06425

5. 14-methyl-pentadecanoyl-ACP[acyl-carrier-protein] transferase (IHDCOATA), EC 2.3.1.180
   14-methyl-pentadecanoyl-ACP + CoA <-> acyl carrier protein + fa6coa,Iso-C16:0 CoA Isohexadecanoyl-CoA  (cytosol)
   Genes: SPAR31_RS06425

6. 15-methyl-hexa-decanoyl-ACP[acyl-carrier-protein] transferase (IHPDCOATA), EC 2.3.1.180
   15-methyl-hexa-decanoyl-ACP + CoA <-> acyl carrier protein + fa11coa, Iso-C17:0 CoA Isoheptadecanoyl-CoA  (cytosol)
   Genes: SPAR31_RS06425

7. 13-methyl-tetra-decanoyl-ACP[acyl-carrier-protein] transferase (IPDCOATA), EC 2.3.1.180
   13-methyl-tetra-decanoyl-ACP + CoA <-> acyl carrier protein + fa3coa,Iso-C15:0 CoA Isopentadecanoyl-CoA  (cytosol)
   Genes: SPAR31_RS06425

8. 12-methyl-tridecanoyl-ACP[acyl-carrier-protein] transferase (ITDCOATA), EC 2.3.1.180
   12-methyl-tridecanoyl-ACP + CoA <-> acyl carrier protein + fa1coa,Iso-C14:0 CoA Isotetradecanoyl-CoA  (cytosol)
   Genes: SPAR31_RS06425

9. 3-methylbutanoyl-CoA[acyl-carrier-protein] transferase (IVCOATA), EC 2.3.1.180
   acyl carrier protein + Isovaleryl-CoA <-> 3-methylbutanoyl-ACP,isovaleryl-ACP + CoA  (cytosol)
   Genes: SPAR31_RS06425

10. hexadecanoyl-ACP[acyl-carrier-protein] transferase (PMTCOATA), EC 2.3.1.180
   CoA + Palmitoyl-ACP (n-C16:0ACP) <-> acyl carrier protein + Palmitoyl-CoA (n-C16:0CoA)  (cytosol)
   Genes: SPAR31_RS06425

11. stearyl-ACP[acyl-carrier-protein] transferase (STCOATA), EC 2.3.1.180
   CoA + Octadecanoyl-ACP (n-C18:0ACP) <-> acyl carrier protein + Stearoyl-CoA (n-C18:0CoA)  (cytosol)
   Genes: SPAR31_RS06425

12. tetradecanoyl-ACP[acyl-carrier-protein] transferase (TDCOATA), EC 2.3.1.180
   CoA + Myristoyl-ACP (n-C14:0ACP) <-> acyl carrier protein + Tetradecanoyl-CoA (n-C14:0CoA)  (cytosol)
   Genes: SPAR31_RS06425

13. isotetradecanoyl-glycerol-3-phosphate O-acyltransferase (G3PATI14), EC 2.3.1.15
   Glycerol 3-phosphate + H+ + fa1coa,Iso-C14:0 CoA Isotetradecanoyl-CoA -> 1-isotetradecanoyl-sn-glycerol 3-phosphate (12-methyl-tridecanoyl, iso-C14) + CoA  (cytosol)
   Genes: SPAR31_RS04525 and SPAR31_RS08260

14. isopentadecanoyl-glycerol-3-phosphate O-acyltransferase (G3PATI15), EC 2.3.1.15
   Glycerol 3-phosphate + H+ + fa3coa,Iso-C15:0 CoA Isopentadecanoyl-CoA -> 1-isopentadecanoyl-sn-glycerol 3-phosphate (13-methyl-tetradecanoyl, iso-C15) + CoA  (cytosol)
   Genes: SPAR31_RS08260 and SPAR31_RS04525

15. isoheptadecanoyl-1-acylglycerol-3-phosphate O-acyltransferase (ACOAAGPATI17), EC 2.3.1.51
   1-isoheptadecanoyl-sn-glycerol 3-phosphate (15-methyl-hexadecanoyl, iso-C17) + fa11coa, Iso-C17:0 CoA Isoheptadecanoyl-CoA -> CoA + 1,2-diisoheptadecanoyl-sn-glycerol 3-phosphate (15-methyl-hexadecanoyl, iso-C17)  (cytosol)

16. isoheptadecanoyl-phosphatidate cytidylyltransferase (DASYNI17), EC 2.7.7.41
   CTP + H+ + 1,2-diisoheptadecanoyl-sn-glycerol 3-phosphate (15-methyl-hexadecanoyl, iso-C17) -> CDP-1,2-diisoheptadecanoylglycerol (15-methyl-hexadecanoyl, iso-C17) + Diphosphate  (cytosol)
   Genes: SPAR31_RS05515

17. isoheptadecanoyl-CDPdiacylglycerolsn-glycerol-3-phosphate 3-phosphatidyltransferase (PGSAI17), EC 2.7.8.5
   CDP-1,2-diisoheptadecanoylglycerol (15-methyl-hexadecanoyl, iso-C17) + Glycerol 3-phosphate -> CMP + H+ + Phosphatidylglycerophosphate (15-methyl-hexadecanoyl, iso-C17)  (cytosol)
   Genes: SPAR31_RS13555

18. isoheptadecanoyl-Phosphatidylglycerophosphate phosphohydrolase (PGPPI17), EC 3.1.3.27
   H2O + Phosphatidylglycerophosphate (15-methyl-hexadecanoyl, iso-C17) -> Phosphatidylglycerol (15-methyl-hexadecanoyl, iso-C17) + phosphate  (cytosol)
   Genes: SPAR31_RS14830

19. isoheptadecanoyl-cardiolipin synthase (CLPNSI17), EC 2.7.8.-
   2 Phosphatidylglycerol (15-methyl-hexadecanoyl, iso-C17) <-> cardiolipin (15-methyl-hexadecanoyl, iso-C17) + Glycerol  (cytosol)
   Genes: SPAR31_RS05205

20. myristoyl-cardiolipin synthase (CLPNS140), EC 2.7.8.-
   2 Phosphatidylglycerol (ditetradecanoyl, n-C14:0) <-> cardiolipin (tetratetradecanoyl, n-C14:0) + Glycerol  (cytosol)
   Genes: SPAR31_RS05205

21. palmitoyl-cardiolipin synthase (CLPNS160), EC 2.7.8.-
   2 Phosphatidylglycerol (dihexadecanoyl, n-C16:0) <-> cardiolipin (tetrahexadecanoyl, n-C16:0) + Glycerol  (cytosol)
   Genes: SPAR31_RS05205

22. stearoyl-cardiolipin synthase (CLPNS180), EC 2.7.8.-
   2 Phosphatidylglycerol (dioctadecanoyl, n-C18:0) <-> cardiolipin (tetraoctadecanoyl, n-C18:0) + Glycerol  (cytosol)
   Genes: SPAR31_RS05205

23. anteisopentadecanoyl-cardiolipin synthase (CLPNSAI15), EC 2.7.8.-
   2 Phosphatidylglycerol (12-methyl-tetradecanoyl, anteiso-C15) <-> cardiolipin (12-methyl-tetradecanoyl, anteiso-C15) + Glycerol  (cytosol)
   Genes: SPAR31_RS05205

24. anteisoheptadecanoyl-cardiolipin synthase (CLPNSAI17), EC 2.7.8.-
   2 Phosphatidylglycerol (14-methyl-hexadecanoyl, anteiso-C17) <-> cardiolipin (14-methyl-hexadecanoyl, anteiso-C17) + Glycerol  (cytosol)
   Genes: SPAR31_RS05205

25. isotetradecanoyl-cardiolipin synthase (CLPNSI14), EC 2.7.8.-
   2 Phosphatidylglycerol (12-methyltridecanoyl, iso-C14) <-> cardiolipin (12-methyl-tridecanoyl, iso-C14) + Glycerol  (cytosol)
   Genes: SPAR31_RS05205

26. isopentadecanoyl-cardiolipin synthase (CLPNSI15), EC 2.7.8.-
   2 Phosphatidylglycerol (13-methyltetradecanoyl, iso-C15) <-> cardiolipin (13-methyl-tetradecanoyl, iso-C15) + Glycerol  (cytosol)
   Genes: SPAR31_RS05205

27. isohexadecanoyl-cardiolipin synthase (CLPNSI16), EC 2.7.8.-
   2 Phosphatidylglycerol (14-methylpentadecanoyl, iso-C16) <-> cardiolipin (14-methyl-pentadecanoyl, iso-C16) + Glycerol  (cytosol)
   Genes: SPAR31_RS05205

28. Glycerol dehydrogenase (GLYCDx), EC 1.1.1.6
   Glycerol + NAD+ -> glycerone + H+ + NADH  (cytosol)
   Genes: SPAR31_RS05475

29. Glycerol Kinase (GLYK), EC 2.7.1.30
   ATP + Glycerol -> ADP + Glycerol 3-phosphate + H+  (cytosol)

30. glycerol-3-phosphate acyltransferase (C12:0) (G3PAT120), EC 2.3.1.15
   Dodecanoyl-ACP (n-C12:0ACP) + Glycerol 3-phosphate -> 1-acyl-sn-glycerol 3-phosphate(2-) + acyl carrier protein  (cytosol)
   Genes: SPAR31_RS08260 and SPAR31_RS04525

31. glycerol-3-phosphate acyltransferase (C14:0) (G3PAT140), EC 2.3.1.15
   Glycerol 3-phosphate + Myristoyl-ACP (n-C14:0ACP) -> 1-tetradecanoyl-sn-glycerol 3-phosphate + acyl carrier protein  (cytosol)
   Genes: SPAR31_RS04525 and SPAR31_RS08260

32. glycerol-3-phosphate acyltransferase (C14:1) (G3PAT141), EC 2.3.1.15
   Glycerol 3-phosphate + cis-tetradec-7-enoyl-[acyl-carrier protein] (n-C14:1) -> 1-tetradec-7-enoyl-sn-glycerol 3-phosphate + acyl carrier protein  (cytosol)
   Genes: SPAR31_RS08260 and SPAR31_RS04525

33. glycerol-3-phosphate acyltransferase (C16:0) (G3PAT160), EC 2.3.1.15
   Glycerol 3-phosphate + Palmitoyl-ACP (n-C16:0ACP) -> 1-hexadecanoyl-sn-glycerol 3-phosphate + acyl carrier protein  (cytosol)
   Genes: SPAR31_RS04525 and SPAR31_RS08260

34. glycerol-3-phosphate acyltransferase (C16:1) (G3PAT161), EC 2.3.1.15
   Glycerol 3-phosphate + cis-hexadec-9-enoyl-[acyl-carrier protein] (n-C16:1) -> 1-hexadec-9-enoyl-sn-glycerol 3-phosphate + acyl carrier protein  (cytosol)
   Genes: SPAR31_RS08260 and SPAR31_RS04525

35. glycerol-3-phosphate acyltransferase (C18:0) (G3PAT180), EC 2.3.1.15
   Glycerol 3-phosphate + Octadecanoyl-ACP (n-C18:0ACP) -> 1-octadecanoyl-sn-glycerol 3-phosphate + acyl carrier protein  (cytosol)
   Genes: SPAR31_RS08260 and SPAR31_RS04525

36. 1-octadecanoyl-sn-glycerol 3-phosphate O-acyltransferase (n-C18:0) (AGPAT180), EC 2.3.1.51
   1-octadecanoyl-sn-glycerol 3-phosphate + Octadecanoyl-ACP (n-C18:0ACP) -> acyl carrier protein + 1,2-dioctadecanoyl-sn-glycerol 3-phosphate  (cytosol)

37. CDP-diacylglycerol synthetase (n-C18:0) (DASYN180), EC 2.7.7.41
   CTP + H+ + 1,2-dioctadecanoyl-sn-glycerol 3-phosphate -> CDP-1,2-dioctadecanoylglycerol + Diphosphate  (cytosol)
   Genes: SPAR31_RS05515

38. Phosphatidylglycerol synthase (n-C18:0) (PGSA180), EC 2.7.8.5
   CDP-1,2-dioctadecanoylglycerol + Glycerol 3-phosphate -> CMP + H+ + Phosphatidylglycerophosphate (dioctadecanoyl, n-C18:0)  (cytosol)
   Genes: SPAR31_RS13555

39. phosphatidylglycerol phosphate phosphatase (n-C18:0) (PGPP180), EC 3.1.3.27
   H2O + Phosphatidylglycerophosphate (dioctadecanoyl, n-C18:0) -> Phosphatidylglycerol (dioctadecanoyl, n-C18:0) + phosphate  (cytosol)
   Genes: SPAR31_RS14830

40. Phosphatidylserine syntase (n-C18:0) (PSSA180), EC 2.7.8.8
   CDP-1,2-dioctadecanoylglycerol + L-serine -> CMP + H+ + phosphatidylserine (dioctadecanoyl, n-C18:0)  (cytosol)

41. Phosphatidylserine decarboxylase (n-C18:0) (PSD180), EC 4.1.1.65
   H+ + phosphatidylserine (dioctadecanoyl, n-C18:0) -> CO2 + phosphatidylethanolamine (dioctadecanoyl, n-C18:0)  (cytosol)

42. Phosphatidate phosphatase (n-C18:0) (PAPA180), EC 3.1.3.4
   H2O + 1,2-dioctadecanoyl-sn-glycerol 3-phosphate -> 1,2-Diacyl-sn-glycerol (dioctadecanoyl, n-C18:0) + phosphate  (cytosol)

43. diacylglycerol kinase (n-C18:0) (DAGK180), EC 2.7.1.107
   1,2-Diacyl-sn-glycerol (dioctadecanoyl, n-C18:0) + ATP -> ADP + H+ + 1,2-dioctadecanoyl-sn-glycerol 3-phosphate  (cytosol)
   Genes: SPAR31_RS08840

44. glycerol-3-phosphate acyltransferase (C18:1) (G3PAT181), EC 2.3.1.15
   Glycerol 3-phosphate + cis-octadec-11-enoyl-[acyl-carrier protein] (n-C18:1) -> 1-octadec-11-enoyl-sn-glycerol 3-phosphate + acyl carrier protein  (cytosol)
   Genes: SPAR31_RS08260 and SPAR31_RS04525

45. anteisopentadecanoyl-glycerol-3-phosphate O-acyltransferase (G3PATAI15), EC 2.3.1.15
   fa4coa,Anteiso-C15:0 CoA Anteisopentadecanoyl-CoA + Glycerol 3-phosphate + H+ -> 1-anteisopentadecanoyl-sn-glycerol 3-phosphate (12-methyl-tetradecanoyl, anteiso-C15) + CoA  (cytosol)
   Genes: SPAR31_RS04525 and SPAR31_RS08260

46. anteisoheptadecanoyl-glycerol-3-phosphate O-acyltransferase (G3PATAI17), EC 2.3.1.15
   fa12coa,Anteiso-C17:0 CoA Anteisoheptadecanoyl-CoA + Glycerol 3-phosphate -> 1-anteisoheptadecanoyl-sn-glycerol 3-phosphate (14-methyl-hexadecanoyl, anteiso-C17) + CoA  (cytosol)
   Genes: SPAR31_RS08260 and SPAR31_RS04525

47. anteisoheptadecanoyl-1-acylglycerol-3-phosphate O-acyltransferase (ACOAAGPATAI17), EC 2.3.1.51
   1-anteisoheptadecanoyl-sn-glycerol 3-phosphate (14-methyl-hexadecanoyl, anteiso-C17) + fa12coa,Anteiso-C17:0 CoA Anteisoheptadecanoyl-CoA -> CoA + 1,2-dianteisoheptadecanoyl-sn-glycerol 3-phosphate (14-methyl-hexadecanoyl, anteiso-C17)  (cytosol)

48. anteisoheptadecanoyl-phosphatidate cytidylyltransferase (DASYNAI17), EC 2.7.7.41
   CTP + H+ + 1,2-dianteisoheptadecanoyl-sn-glycerol 3-phosphate (14-methyl-hexadecanoyl, anteiso-C17) -> CDP-1,2-dianteisoheptadecanoylglycerol (14-methyl-hexadecanoyl, anteiso-C17) + Diphosphate  (cytosol)
   Genes: SPAR31_RS05515

49. anteisoheptadecanoyl-CDPdiacylglycerolsn-glycerol-3-phosphate 3-phosphatidyltransferase (PGSAAI17), EC 2.7.8.5
   CDP-1,2-dianteisoheptadecanoylglycerol (14-methyl-hexadecanoyl, anteiso-C17) + Glycerol 3-phosphate -> CMP + H+ + Phosphatidylglycerophosphate (14-methyl-hexadecanoyl, anteiso-C17)  (cytosol)
   Genes: SPAR31_RS13555

50. anteisoheptadecanoyl-Phosphatidylglycerophosphate phosphohydrolase (PGPPAI17), EC 3.1.3.27
   H2O + Phosphatidylglycerophosphate (14-methyl-hexadecanoyl, anteiso-C17) -> Phosphatidylglycerol (14-methyl-hexadecanoyl, anteiso-C17) + phosphate  (cytosol)
   Genes: SPAR31_RS14830

51. anteisoheptadecanoyl-CDPdiacylglycerol-serine O-phosphatidyltransferase (PSSAAI17), EC 2.7.8.8
   CDP-1,2-dianteisoheptadecanoylglycerol (14-methyl-hexadecanoyl, anteiso-C17) + L-serine -> CMP + H+ + Phosphatidylserine (14-methyl-hexadecanoyl, anteiso-C17)  (cytosol)

52. anteisoheptadecanoyl-phosphatidylserine decarboxylase (PSDAI17), EC 4.1.1.65
   H+ + Phosphatidylserine (14-methyl-hexadecanoyl, anteiso-C17) -> CO2 + Phosphatidylethanolamine (14-methyl-hexadecanoyl, anteiso-C17)  (cytosol)

53. anteisoheptadecanoyl-phosphatidic acid phosphatase (PAAI17P), EC 3.1.3.4
   H2O + 1,2-dianteisoheptadecanoyl-sn-glycerol 3-phosphate (14-methyl-hexadecanoyl, anteiso-C17) -> 1,2-Dianteisoheptadecanoyl-sn-glycerol + phosphate  (cytosol)

54. anteisoheptadecanoyl-UDP-glucosyltransferase (monoglucosyl) (AIHDUDPMG)
   1,2-Dianteisoheptadecanoyl-sn-glycerol + UDPglucose <-> H+ + Monoglucosyl-1,2 dianteisoheptadecanoylglycerol + UDP  (cytosol)

55. anteisoheptadecanoyl-UDP-glucosyltransferase (diglucosyl) (AIHDUPDG)
   Monoglucosyl-1,2 dianteisoheptadecanoylglycerol + UDPglucose <-> Diglucosyl-1,2 dianteisoheptadecanoylglycerol + H+ + UDP  (cytosol)

56. anteisoheptadecanoyl-Diacylglycerol kinase (IAHDGK), EC 2.7.1.107
   1,2-Dianteisoheptadecanoyl-sn-glycerol + ATP -> ADP + H+ + 1,2-dianteisoheptadecanoyl-sn-glycerol 3-phosphate (14-methyl-hexadecanoyl, anteiso-C17)  (cytosol)
   Genes: SPAR31_RS08840

57. isohexadecanoyl-glycerol-3-phosphate O-acyltransferase (G3PATI16), EC 2.3.1.15
   Glycerol 3-phosphate + H+ + fa6coa,Iso-C16:0 CoA Isohexadecanoyl-CoA -> 1-isohexadecanoyl-sn-glycerol 3-phosphate (14-methyl-pentadecanoyl, iso-C16) + CoA  (cytosol)
   Genes: SPAR31_RS04525 and SPAR31_RS08260

58. isoheptadecanoyl-glycerol-3-phosphate O-acyltransferase (G3PATI17), EC 2.3.1.15
   Glycerol 3-phosphate + fa11coa, Iso-C17:0 CoA Isoheptadecanoyl-CoA -> 1-isoheptadecanoyl-sn-glycerol 3-phosphate (15-methyl-hexadecanoyl, iso-C17) + CoA  (cytosol)
   Genes: SPAR31_RS04525 and SPAR31_RS08260

59. glycerol-3-phosphate cytidylyltransferase (G3PCT), EC 2.7.7.39
   CTP + Glycerol 3-phosphate + H+ -> CDPglycerol + Diphosphate  (cytosol)

60. Glycerol-3-Phosphate Dehydrogenase (NAD) (G3PD1), EC 1.1.1.94
   Glycerol 3-phosphate + NAD+ <-> Dihydroxyacetone phosphate + H+ + NADH  (cytosol)
   Genes: SPAR31_RS12905

61. glycerol-3-phosphate dehydrogenase (NADP) (G3PD2), EC 1.1.1.94
   Glycerol 3-phosphate + NADP+ -> Dihydroxyacetone phosphate + H+ + NADPH  (cytosol)
   Genes: SPAR31_RS12905

62. glycerol 3 phosphate oxidase (G3PO), EC 1.1.3.21
   Glycerol 3-phosphate + O2 -> Dihydroxyacetone phosphate + Hydrogen peroxide  (cytosol)
   Genes: SPAR31_RS13375

63. Phosphatidylglycerol synthase (n-C12:0) (PGSA120), EC 2.7.8.5
   CDP-1,2-didodecanoylglycerol + Glycerol 3-phosphate -> CMP + H+ + Phosphatidylglycerophosphate (didodecanoyl, n-C12:0)  (cytosol)
   Genes: SPAR31_RS13555

64. phosphatidylglycerol phosphate phosphatase (n-C14:0) (PGPP120), EC 3.1.3.27
   H2O + Phosphatidylglycerophosphate (didodecanoyl, n-C12:0) -> Phosphatidylglycerol (didodecanoyl, n-C12:0) + phosphate  (cytosol)
   Genes: SPAR31_RS14830

65. Phosphatidylglycerol synthase (n-C14:0) (PGSA140), EC 2.7.8.5
   CDP-1,2-ditetradecanoylglycerol + Glycerol 3-phosphate -> CMP + H+ + Phosphatidylglycerophosphate (ditetradecanoyl, n-C14:0)  (cytosol)
   Genes: SPAR31_RS13555

66. phosphatidylglycerol phosphate phosphatase (n-C14:0) (PGPP140), EC 3.1.3.27
   H2O + Phosphatidylglycerophosphate (ditetradecanoyl, n-C14:0) -> Phosphatidylglycerol (ditetradecanoyl, n-C14:0) + phosphate  (cytosol)
   Genes: SPAR31_RS14830

67. Phosphatidylglycerol synthase (n-C14:1) (PGSA141), EC 2.7.8.5
   CDP-1,2-ditetradec-7-enoylglycerol + Glycerol 3-phosphate -> CMP + H+ + Phosphatidylglycerophosphate (ditetradec-7-enoyl, n-C14:1)  (cytosol)
   Genes: SPAR31_RS13555

68. phosphatidylglycerol phosphate phosphatase (n-C14:1) (PGPP141), EC 3.1.3.27
   H2O + Phosphatidylglycerophosphate (ditetradec-7-enoyl, n-C14:1) -> Phosphatidylglycerol (ditetradec-7-enoyl, n-C14:1) + phosphate  (cytosol)
   Genes: SPAR31_RS14830

69. Phosphatidylglycerol synthase (n-C16:0) (PGSA160), EC 2.7.8.5
   CDP-1,2-dihexadecanoylglycerol + Glycerol 3-phosphate -> CMP + H+ + Phosphatidylglycerophosphate (dihexadecanoyl, n-C16:0)  (cytosol)
   Genes: SPAR31_RS13555

70. phosphatidylglycerol phosphate phosphatase (n-C16:0) (PGPP160), EC 3.1.3.27
   H2O + Phosphatidylglycerophosphate (dihexadecanoyl, n-C16:0) -> Phosphatidylglycerol (dihexadecanoyl, n-C16:0) + phosphate  (cytosol)
   Genes: SPAR31_RS14830

71. Phosphatidylglycerol synthase (n-C16:1) (PGSA161), EC 2.7.8.5
   CDP-1,2-dihexadec-9-enoylglycerol + Glycerol 3-phosphate -> CMP + H+ + Phosphatidylglycerophosphate (dihexadec-9-enoyl, n-C16:1)  (cytosol)
   Genes: SPAR31_RS13555

72. phosphatidylglycerol phosphate phosphatase (n-C16:1) (PGPP161), EC 3.1.3.27
   H2O + Phosphatidylglycerophosphate (dihexadec-9-enoyl, n-C16:1) -> Phosphatidylglycerol (dihexadec-9-enoyl, n-C16:1) + phosphate  (cytosol)
   Genes: SPAR31_RS14830

73. Phosphatidylglycerol synthase (n-C18:1) (PGSA181), EC 2.7.8.5
   CDP-1,2-dioctadec-11-enoylglycerol + Glycerol 3-phosphate -> CMP + H+ + Phosphatidylglycerophosphate (dioctadec-11-enoyl, n-C18:1)  (cytosol)
   Genes: SPAR31_RS13555

74. phosphatidylglycerol phosphate phosphatase (n-C18:1) (PGPP181), EC 3.1.3.27
   H2O + Phosphatidylglycerophosphate (dioctadec-11-enoyl, n-C18:1) -> Phosphatidylglycerol (dioctadec-11-enoyl, n-C18:1) + phosphate  (cytosol)
   Genes: SPAR31_RS14830

75. anteisopentadecanoyl-CDPdiacylglycerolsn-glycerol-3-phosphate 3-phosphatidyltransferase (PGSAAI15), EC 2.7.8.5
   CDP-1,2-dianteisopentadecanoylglycerol (12-methyl-tetradecanoyl, anteiso-C15) + Glycerol 3-phosphate -> CMP + H+ + Phosphatidylglycerophosphate (12-methyl-tetradecanoyl, anteiso-C15)  (cytosol)
   Genes: SPAR31_RS13555

76. anteisopentadecanoyl-Phosphatidylglycerophosphate phosphohydrolase (PGPPAI15), EC 3.1.3.27
   H2O + Phosphatidylglycerophosphate (12-methyl-tetradecanoyl, anteiso-C15) -> Phosphatidylglycerol (12-methyl-tetradecanoyl, anteiso-C15) + phosphate  (cytosol)
   Genes: SPAR31_RS14830

77. isotetradecanoyl-CDPdiacylglycerolsn-glycerol-3-phosphate 3-phosphatidyltransferase (PGSAI14), EC 2.7.8.5
   CDP-1,2-diisotetradecanoylglycerol (12-methyl-tridecanoyl, iso-C14) + Glycerol 3-phosphate -> CMP + H+ + Phosphatidylglycerophosphate (12-methyltridecanoyl, iso-C14)  (cytosol)
   Genes: SPAR31_RS13555

78. isotetradecanoyl-Phosphatidylglycerophosphate phosphohydrolase (PGPPI14), EC 3.1.3.27
   H2O + Phosphatidylglycerophosphate (12-methyltridecanoyl, iso-C14) -> Phosphatidylglycerol (12-methyltridecanoyl, iso-C14) + phosphate  (cytosol)
   Genes: SPAR31_RS14830

79. isopentadecanoyl-CDPdiacylglycerolsn-glycerol-3-phosphate 3-phosphatidyltransferase (PGSAI15), EC 2.7.8.5
   CDP-1,2-diisopentadecanoylglycerol (13-methyl-tetradecanoyl, iso-C15) + Glycerol 3-phosphate -> CMP + H+ + Phosphatidylglycerophosphate (13-methyltetradecanoyl, iso-C15)  (cytosol)
   Genes: SPAR31_RS13555

80. isopentadecanoyl-Phosphatidylglycerophosphate phosphohydrolase (PGPPI15), EC 3.1.3.27
   H2O + Phosphatidylglycerophosphate (13-methyltetradecanoyl, iso-C15) -> Phosphatidylglycerol (13-methyltetradecanoyl, iso-C15) + phosphate  (cytosol)
   Genes: SPAR31_RS14830

81. isohexadecanoyl-CDPdiacylglycerolsn-glycerol-3-phosphate 3-phosphatidyltransferase (PGSAI16), EC 2.7.8.5
   CDP-1,2-diisohexadecanoylglycerol (14-methyl-pentadecanoyl, iso-C16) + Glycerol 3-phosphate -> CMP + H+ + Phosphatidylglycerophosphate (14-methylpentadecanoyl, iso-C16)  (cytosol)
   Genes: SPAR31_RS13555

82. isohexadecanoyl-Phosphatidylglycerophosphate phosphohydrolase (PGPPI16), EC 3.1.3.27
   H2O + Phosphatidylglycerophosphate (14-methylpentadecanoyl, iso-C16) -> Phosphatidylglycerol (14-methylpentadecanoyl, iso-C16) + phosphate  (cytosol)
   Genes: SPAR31_RS14830

83. isoheptadecanoyl-CDPdiacylglycerol-serine O-phosphatidyltransferase (PSSAI17), EC 2.7.8.8
   CDP-1,2-diisoheptadecanoylglycerol (15-methyl-hexadecanoyl, iso-C17) + L-serine -> CMP + H+ + Phosphatidylserine (15-methyl-hexadecanoyl, iso-C17)  (cytosol)

84. isoheptadecanoyl-phosphatidylserine decarboxylase (PSDI17), EC 4.1.1.65
   H+ + Phosphatidylserine (15-methyl-hexadecanoyl, iso-C17) -> CO2 + Phosphatidylethanolamine (15-methyl-hexadecanoyl, iso-C17)  (cytosol)

85. isoheptadecanoyl-phosphatidic acid phosphatase (PAI17P), EC 3.1.3.4
   H2O + 1,2-diisoheptadecanoyl-sn-glycerol 3-phosphate (15-methyl-hexadecanoyl, iso-C17) -> 1,2-Diisoheptadecanoyl-sn-glycerol + phosphate  (cytosol)

86. isoheptadecanoyl-Diacylglycerol kinase (IHDGK), EC 2.7.1.107
   1,2-Diisoheptadecanoyl-sn-glycerol + ATP -> ADP + H+ + 1,2-diisoheptadecanoyl-sn-glycerol 3-phosphate (15-methyl-hexadecanoyl, iso-C17)  (cytosol)
   Genes: SPAR31_RS08840

87. apolipoprotein N acyl transferase (APAT), EC 2.3.1.-
   Acetyl-CoA + H2O + 2,3,4,5-Tetrahydrodipicolinate <-> N Acetyl L 2 amino 6 oxopimelate + CoA  (cytosol)
   Genes: 760772.3.29.peg

88. diacylglycerol kinase (n-C12:0) (DAGK120), EC 2.7.1.107
   1,2-Diacyl-sn-glycerol (didodecanoyl, n-C12:0) + ATP -> ADP + H+ + 1,2-didodecanoyl-sn-glycerol 3-phosphate  (cytosol)
   Genes: SPAR31_RS08840

89. CDP-diacylglycerol synthetase (n-C12:0) (DASYN120), EC 2.7.7.41
   CTP + H+ + 1,2-didodecanoyl-sn-glycerol 3-phosphate -> CDP-1,2-didodecanoylglycerol + Diphosphate  (cytosol)
   Genes: SPAR31_RS05515

90. diacylglycerol kinase (n-C14:0) (DAGK140), EC 2.7.1.107
   1,2-Diacyl-sn-glycerol (ditetradecanoyl, n-C14:0) + ATP -> ADP + H+ + 1,2-ditetradecanoyl-sn-glycerol 3-phosphate  (cytosol)
   Genes: SPAR31_RS08840

91. CDP-diacylglycerol synthetase (n-C14:0) (DASYN140), EC 2.7.7.41
   CTP + H+ + 1,2-ditetradecanoyl-sn-glycerol 3-phosphate -> CDP-1,2-ditetradecanoylglycerol + Diphosphate  (cytosol)
   Genes: SPAR31_RS05515

92. diacylglycerol kinase (n-C14:1) (DAGK141), EC 2.7.1.107
   1,2-Diacyl-sn-glycerol (ditetradec-7-enoyl, n-C14:1) + ATP -> ADP + H+ + 1,2-ditetradec-7-enoyl-sn-glycerol 3-phosphate  (cytosol)
   Genes: SPAR31_RS08840

93. CDP-diacylglycerol synthetase (n-C14:1) (DASYN141), EC 2.7.7.41
   CTP + H+ + 1,2-ditetradec-7-enoyl-sn-glycerol 3-phosphate -> CDP-1,2-ditetradec-7-enoylglycerol + Diphosphate  (cytosol)
   Genes: SPAR31_RS05515

94. diacylglycerol kinase (n-C16:0) (DAGK160), EC 2.7.1.107
   1,2-Diacyl-sn-glycerol (dihexadecanoyl, n-C16:0) + ATP -> ADP + H+ + 1,2-dihexadecanoyl-sn-glycerol 3-phosphate  (cytosol)
   Genes: SPAR31_RS08840

95. CDP-diacylglycerol synthetase (n-C16:0) (DASYN160), EC 2.7.7.41
   CTP + H+ + 1,2-dihexadecanoyl-sn-glycerol 3-phosphate -> CDP-1,2-dihexadecanoylglycerol + Diphosphate  (cytosol)
   Genes: SPAR31_RS05515

96. diacylglycerol kinase (n-C16:1) (DAGK161), EC 2.7.1.107
   1,2-Diacyl-sn-glycerol (dihexadec-9-enoyl, n-C16:1) + ATP -> ADP + H+ + 1,2-dihexadec-9-enoyl-sn-glycerol 3-phosphate  (cytosol)
   Genes: SPAR31_RS08840

97. CDP-diacylglycerol synthetase (n-C16:1) (DASYN161), EC 2.7.7.41
   CTP + H+ + 1,2-dihexadec-9-enoyl-sn-glycerol 3-phosphate -> CDP-1,2-dihexadec-9-enoylglycerol + Diphosphate  (cytosol)
   Genes: SPAR31_RS05515

98. diacylglycerol kinase (n-C18:1) (DAGK181), EC 2.7.1.107
   1,2-Diacyl-sn-glycerol (dioctadec-11-enoyl, n-C18:1) + ATP -> ADP + H+ + 1,2-dioctadec-11-enoyl-sn-glycerol 3-phosphate  (cytosol)
   Genes: SPAR31_RS08840

99. CDP-diacylglycerol synthetase (n-C18:1) (DASYN181), EC 2.7.7.41
   CTP + H+ + 1,2-dioctadec-11-enoyl-sn-glycerol 3-phosphate -> CDP-1,2-dioctadec-11-enoylglycerol + Diphosphate  (cytosol)
   Genes: SPAR31_RS05515

100. Glycerophosphodiester Phosphodiesterase (Glycerophosphocholine) (GPDDA1), EC 3.1.4.2, 3.1.4.46
   sn-Glycero-3-phosphocholine + H2O -> Choline + Glycerol 3-phosphate + H+  (cytosol)
   Genes: SPAR31_RS08970

101. Glycerophosphodiester phosphodiesterase (Glycerophosphoethanolamine) (GPDDA2), EC 3.1.4.46
   sn-Glycero-3-phosphoethanolamine + H2O -> Ethanolamine + Glycerol 3-phosphate + H+  (cytosol)
   Genes: SPAR31_RS08970

102. Glycerophosphodiester phosphodiesterase (Glycerophosphoglycerol) (GPDDA4), EC 3.1.4.46
   Glycerophosphoglycerol + H2O -> Glycerol 3-phosphate + Glycerol + H+  (cytosol)
   Genes: SPAR31_RS08970

103. anteisopentadecanoyl-Diacylglycerol kinase (IAPDGK), EC 2.7.1.107
   1,2-Dianteisopentadecanoyl-sn-glycerol + ATP -> ADP + H+ + 1,2-dianteisopentadecanoyl-sn-glycerol 3-phosphate (12-methyl-tetradecanoyl, anteiso-C15)  (cytosol)
   Genes: SPAR31_RS08840

104. anteisopentadecanoyl-phosphatidate cytidylyltransferase (DASYNAI15), EC 2.7.7.41
   CTP + H+ + 1,2-dianteisopentadecanoyl-sn-glycerol 3-phosphate (12-methyl-tetradecanoyl, anteiso-C15) -> CDP-1,2-dianteisopentadecanoylglycerol (12-methyl-tetradecanoyl, anteiso-C15) + Diphosphate  (cytosol)
   Genes: SPAR31_RS05515

105. isohexadecanoyl-Diacylglycerol kinase (IHXDGK), EC 2.7.1.107
   1,2-Diisohexadecanoyl-sn-glycerol + ATP -> ADP + H+ + 1,2-diisohexadecanoyl-sn-glycerol 3-phosphate (14-methyl-pentadecanoyl, iso-C16)  (cytosol)
   Genes: SPAR31_RS08840

106. isohexadecanoyl-phosphatidate cytidylyltransferase (DASYNI16), EC 2.7.7.41
   CTP + H+ + 1,2-diisohexadecanoyl-sn-glycerol 3-phosphate (14-methyl-pentadecanoyl, iso-C16) -> CDP-1,2-diisohexadecanoylglycerol (14-methyl-pentadecanoyl, iso-C16) + Diphosphate  (cytosol)
   Genes: SPAR31_RS05515

107. isopentadecanoyl-Diacylglycerol kinase (IPDGK), EC 2.7.1.107
   1,2-Diisopentadecanoyl-sn-glycerol + ATP -> ADP + H+ + 1,2-diisopentadecanoyl-sn-glycerol 3-phosphate (13-methyl-tetradecanoyl, iso-C15)  (cytosol)
   Genes: SPAR31_RS08840

108. isopentadecanoyl-phosphatidate cytidylyltransferase (DASYNI15), EC 2.7.7.41
   CTP + H+ + 1,2-diisopentadecanoyl-sn-glycerol 3-phosphate (13-methyl-tetradecanoyl, iso-C15) -> CDP-1,2-diisopentadecanoylglycerol (13-methyl-tetradecanoyl, iso-C15) + Diphosphate  (cytosol)
   Genes: SPAR31_RS05515

109. isotetradecanoyl-Diacylglycerol kinase (ITDGK), EC 2.7.1.107
   1,2-Diisotetradecanoyl-sn-glycerol + ATP -> ADP + H+ + 1,2-diisotetradecanoyl-sn-glycerol 3-phosphate (12-methyl-tridecanoyl, iso-C14)  (cytosol)
   Genes: SPAR31_RS08840

110. isotetradecanoyl-phosphatidate cytidylyltransferase (DASYNI14), EC 2.7.7.41
   CTP + H+ + 1,2-diisotetradecanoyl-sn-glycerol 3-phosphate (12-methyl-tridecanoyl, iso-C14) -> CDP-1,2-diisotetradecanoylglycerol (12-methyl-tridecanoyl, iso-C14) + Diphosphate  (cytosol)
   Genes: SPAR31_RS05515